Purine catabolism in Streptococcus sanguinis SK340
Subsystem of AGORA2 Streptococcus sanguinis SK340, a genome-scale metabolic model of Streptococcus sanguinis SK340, version 2.01. It holds 14 reactions and 17 genes.

1. 5aizc decarboxylase, EC 4.1.1.21
   5-amino-1-(5-phospho-D-ribosyl)imidazole-4-carboxylate + H+ → 5-amino-1-(5-phospho-D-ribosyl)imidazole + CO2  (cytosol)
   Genes: (HMPREF9387_RS00175 and HMPREF9387_RS00180) or HMPREF9387_RS00180 or HMPREF9387_RS00175
   MetaNetX MNXR81638

2. 5-Hydroxyisourate amidohydrolase
   5-Hydroxyisourate + H2O ⇌ 5-Hydroxy-2-oxo-4-ureido-2,5-dihydro-1H-imidazole-5-carboxylate + H+  (cytosol)
   Genes: WP_002924582.1 or HMPREF9387_RS05800

3. adenosine hydrolase, EC 3.2.2.8
   Adenosine + H2O → Adenine + D-ribose  (cytosol)
   Genes: WP_002925349.1
   MetaNetX MNXR68287

4. Purine-Nucleoside Phosphorylase (Deoxyadenosine), EC 2.4.2.1
   2-deoxyadenosine + phosphate ⇌ 2-Deoxy-D-ribose 1-phosphate + Adenine  (cytosol)
   Genes: (HMPREF9387_RS05880 or HMPREF9387_RS05875) or (WP_002924561.1 or WP_032908294.1)
   Rhea 27745; KEGG R02557; MetaNetX MNXR103344

5. Purine-Nucleoside Phosphorylase (Deoxyguanosine), EC 2.4.2.1, 2.4.2.4
   Deoxyguanosine + phosphate ⇌ 2-Deoxy-D-ribose 1-phosphate + Guanine  (cytosol)
   Genes: (HMPREF9387_RS05875 or HMPREF9387_RS05880) or (WP_032908294.1 or WP_002924561.1)
   Rhea 27741; KEGG R01969; MetaNetX MNXR103346

6. Purine-Nucleoside Phosphorylase (Deoxyinosine), EC 2.4.2.1, 2.4.2.4
   Deoxyinosine + phosphate ⇌ 2-Deoxy-D-ribose 1-phosphate + Hypoxanthine  (cytosol)
   Genes: (HMPREF9387_RS05875 or HMPREF9387_RS05880) or (WP_002924561.1 or WP_032908294.1)
   Rhea 27753; KEGG R02748; MetaNetX MNXR103348

7. Purine-Nucleoside Phosphorylase (Inosine), EC 2.4.2.1, 2.4.2.15
   Inosine + phosphate ⇌ Hypoxanthine + alpha-D-Ribose 1-phosphate  (cytosol)
   Genes: (HMPREF9387_RS05875 or HMPREF9387_RS05880) or (WP_002924561.1 or WP_032908294.1)
   Rhea 27649; KEGG R01863; MetaNetX MNXR103347

8. Purine nucleoside:orthophosphate ribosyltransferase
   Nebularine + phosphate ⇌ Purine + alpha-D-Ribose 1-phosphate  (cytosol)
   Genes: WP_002924561.1 or WP_032908294.1

9. Purine-Nucleoside Phosphorylase (Guanosine), EC 2.4.2.1, 2.4.2.15
   Guanosine + phosphate ⇌ Guanine + alpha-D-Ribose 1-phosphate  (cytosol)
   Genes: (HMPREF9387_RS05875 or HMPREF9387_RS05880) or (WP_002924561.1 or WP_032908294.1)
   Rhea 13236; KEGG R02147; MetaNetX MNXR103345

10. Urate-3-ribonucleoside:orthophosphate D-ribosyltransferase
   phosphate + Urate-3-ribonucleoside ⇌ alpha-D-Ribose 1-phosphate + Urate  (cytosol)
   Genes: HMPREF9387_RS04805 or WP_032908185.1

11. Allantoate amidinohydrolase, EC 3.5.3.4
   allantoate + H2O ⇌ (-)-Ureidoglycolate + Urea  (cytosol)
   Genes: WP_002926681.1
   MetaNetX MNXR665

12. 5-Nucleotidase (IMP), EC 3.1.3.5, 3.1.3.99
   H2O + IMP → Inosine + phosphate  (cytosol)
   Genes: HMPREF9387_RS05795
   Rhea 27721; KEGG R01126; MetaNetX MNXR102030

13. xanthine phosphoribosyltransferase, EC 2.4.2.22, 2.4.2.8
   5-Phospho-alpha-D-ribose 1-diphosphate + Xanthine → Diphosphate + Xanthosine 5-phosphate  (cytosol)
   Genes: 888814.4.1248.peg
   KEGG R02142; MetaNetX MNXR105243

14. Xanthine phosphoribosyltransferase, reversible, EC 2.4.2.22, 2.4.2.8
   Diphosphate + Xanthosine 5-phosphate ⇌ 5-Phospho-alpha-D-ribose 1-diphosphate + Xanthine  (cytosol)
   Genes: HMPREF9387_RS11465 or (WP_032908177.1 or HMPREF9387_RS05265)
   MetaNetX MNXR70076